One subsystem of NT5040 (franciscozorrilla/melanie_screen_GEMs), a genome-scale metabolic model of an organism or community that the file does not name: 118 reactions and 2 genes.
The model file names no subsystems; reactions are grouped by the subsystem or pathway that their identifiers have in BiGG, VMH, KEGG or MetaCyc, so a group may be only a fragment of its pathway.

1. (R)-Propane-1,2-diol transport via diffusion (extracellular to periplasm)
   (R)-Propane-1,2-diol [extracellular space] ⇌ (R)-Propane-1,2-diol [periplasm]

2. (S)-Propane-1,2-diol transport via diffusion (extracellular to periplasm)
   (S)-Propane-1,2-diol [extracellular space] ⇌ (S)-Propane-1,2-diol [periplasm]

3. Meso-2,6-Diaminoheptanedioate transport via diffusion (extracellular to periplasm)
   Meso-2,6-Diaminoheptanedioate [extracellular space] ⇌ Meso-2,6-Diaminoheptanedioate [periplasm]

4. 3 hydroxyphenylacetic acid transport via diffusion extracellular to periplasm
   3 Hydroxyphenylacetic acid [extracellular space] ⇌ 3 Hydroxyphenylacetic acid [periplasm]
   Genes: NZ_DS499544_1_20

5. LalaDgluMdap (tripeptide) transport via diffusion (extracellular to periplasm)
   L-alanine-D-glutamate-meso-2,6-diaminoheptanedioate [extracellular space] ⇌ L-alanine-D-glutamate-meso-2,6-diaminoheptanedioate [periplasm]

6. 4-hydroxy-benzyl alcohol transport via diffusion (extracellular to periplasm)
   4-Hydroxy-benzyl alcohol [extracellular space] ⇌ 4-Hydroxy-benzyl alcohol [periplasm]
   Genes: NZ_DS499546_1_95

7. LalaDgluMdapDala (pentapeptide) transport via diffusion (extracellular to periplasm)
   L-alanine-D-glutamate-meso-2,6-diaminoheptanedioate-D-alanine [extracellular space] ⇌ L-alanine-D-glutamate-meso-2,6-diaminoheptanedioate-D-alanine [periplasm]

8. 5-Methylthio-D-ribose transport via proton diffusion (extracellular to periplasm)
   5-Methylthio-D-ribose [extracellular space] ⇌ 5-Methylthio-D-ribose [periplasm]

9. N-Acetyl-D-glucosamine transport via diffusion (extracellular to periplasm)
   N-Acetyl-D-glucosamine [extracellular space] ⇌ N-Acetyl-D-glucosamine [periplasm]

10. Acetate transport via diffusion (extracellular to periplasm)
   Acetate [extracellular space] ⇌ Acetate [periplasm]
   Genes: NZ_DS499546_1_95

11. Agmatine transport via diffusion (extracellular to periplasm)
   Agmatine [extracellular space] ⇌ Agmatine [periplasm]

12. D-alanyl-D-alanine (DalaDala) transport via diffusion (extracellular to periplasm)
   D-Alanyl-D-alanine [extracellular space] ⇌ D-Alanyl-D-alanine [periplasm]

13. L-alanine transport via diffusion (extracellular to periplasm)
   L-Alanine [extracellular space] ⇌ L-Alanine [periplasm]

14. GlcNAc-anhMurNAc transport via diffusion (extracellular to periplasm)
   N-Acetyl-D-glucosamine(anhydrous)N-Acetylmuramic acid [extracellular space] ⇌ N-Acetyl-D-glucosamine(anhydrous)N-Acetylmuramic acid [periplasm]

15. L-arginine transport via diffusion (extracellular to periplasm)
   L-Arginine [extracellular space] ⇌ L-Arginine [periplasm]

16. L-ascorbate transport via diffusion (extracellular to periplasm)
   L-Ascorbate [extracellular space] ⇌ L-Ascorbate [periplasm]

17. L-asparagine transport via diffusion (extracellular to periplasm)
   L-Asparagine [extracellular space] ⇌ L-Asparagine [periplasm]

18. Arsenite transport via diffusion (extracellular to periplasm)
   Arsenite [extracellular space] ⇌ Arsenite [periplasm]

19. L-aspartate transport via diffusion (extracellular to periplasm)
   L-Aspartate [extracellular space] ⇌ L-Aspartate [periplasm]

20. Butanesulfonate transport via diffusion (extracellular to periplasm)
   Butanesulfonate [extracellular space] ⇌ Butanesulfonate [periplasm]
   Genes: NZ_DS499546_1_95

21. Butyrate transport via diffusion (extracellular to periplasm)
   Butyrate (n-C4:0) [extracellular space] ⇌ Butyrate (n-C4:0) [periplasm]
   Genes: NZ_DS499546_1_95

22. Calcium (Ca+2) transport via diffusion (extracellular to periplasm), EC 3.6.3.8
   Calcium [extracellular space] ⇌ Calcium [periplasm]
   Genes: NZ_DS499546_1_95

23. Cadmium (Cd+2) transport via diffusion (extracellular to periplasm)
   Cadmium [extracellular space] ⇌ Cadmium [periplasm]
   Genes: NZ_DS499546_1_95

24. Choline transport via diffusion (extracellular to periplasm)
   Choline [extracellular space] ⇌ Choline [periplasm]

25. Cellobiose transport transport via diffusion extracellular to periplasm
   Cellobiose [extracellular space] ⇌ Cellobiose [periplasm]
   Genes: NZ_DS499544_1_20

26. Cellobiose transport via permease
   Cellobiose [periplasm] → Cellobiose [cytosol]

27. Chloride (Cl-1) transport via diffusion (extracellular to periplasm)
   Chloride [extracellular space] ⇌ Chloride [periplasm]
   Genes: NZ_DS499546_1_95

28. CO2 transport via diffusion (extracellular to periplasm)
   CO2 [extracellular space] ⇌ CO2 [periplasm]
   Genes: NZ_DS499546_1_95

29. Cobalt (Co+2) transport via diffusion (extracellular to periplasm)
   Co2+ [extracellular space] ⇌ Co2+ [periplasm]
   Genes: NZ_DS499546_1_95

30. L-carnitine transport via diffusion (extracellular to periplasm)
   L-Carnitine [extracellular space] ⇌ L-Carnitine [periplasm]

31. Copper (Cu+2) transport via diffusion (extracellular to periplasm)
   Cu2+ [extracellular space] ⇌ Cu2+ [periplasm]
   Genes: NZ_DS499546_1_95

32. L-cysteine transport via diffusion (extracellular to periplasm)
   L-Cysteine [extracellular space] ⇌ L-Cysteine [periplasm]

33. D-Alanine transport via diffusion (extracellular to periplasm)
   D-Alanine [extracellular space] ⇌ D-Alanine [periplasm]

34. 1,5-Diaminopentane transport via diffusion (extracellular to periplasm)
   1,5-Diaminopentane [extracellular space] ⇌ 1,5-Diaminopentane [periplasm]

35. D-arabinose transport via diffusion (extracellular to periplasm)
   D Arabinose [extracellular space] ⇌ D Arabinose [periplasm]
   Genes: NZ_DS499544_1_20

36. 2-dehydro-3-deoxy-D-gluconate transport via diffusion (extracellular to periplasm)
   2-Dehydro-3-deoxy-D-gluconate [extracellular space] ⇌ 2-Dehydro-3-deoxy-D-gluconate [periplasm]

37. Deoxyribose transport via diffusion extracellular to periplasm
   Deoxyribose [extracellular space] ⇌ Deoxyribose [periplasm]

38. Ethanesulfonate transport via diffusion (extracellular to periplasm)
   Ethanesulfonate [extracellular space] ⇌ Ethanesulfonate [periplasm]
   Genes: NZ_DS499546_1_95

39. Ethanol transport via diffusion (extracellular to periplasm)
   Ethanol [extracellular space] ⇌ Ethanol [periplasm]
   Genes: NZ_DS499546_1_95

40. Iron (II) transport via diffusion (extracellular to periplasm)
   Fe2+ [extracellular space] ⇌ Fe2+ [periplasm]
   Genes: NZ_DS499546_1_95

41. Iron (III) transport via diffusion (extracellular to periplasm)
   Fe3+ [extracellular space] ⇌ Fe3+ [periplasm]
   Genes: NZ_DS499546_1_95

42. Formate transport via diffusion (extracellular to periplasm)
   Formate [extracellular space] ⇌ Formate [periplasm]
   Genes: NZ_DS499546_1_95

43. D-fructose transport via diffusion (extracellular to periplasm)
   D-Fructose [extracellular space] ⇌ D-Fructose [periplasm]

44. L-fucose transport via diffusion (extracellular to periplasm)
   L-Fucose [extracellular space] ⇌ L-Fucose [periplasm]

45. Glycero-3-phosphocholine transport via diffusion (extracellular to periplasm)
   Sn-Glycero-3-phosphocholine [extracellular space] ⇌ Sn-Glycero-3-phosphocholine [periplasm]

46. Glycero-3-phosphoethanolamine transport via diffusion (extracellular to periplasm)
   Sn-Glycero-3-phosphoethanolamine [extracellular space] ⇌ Sn-Glycero-3-phosphoethanolamine [periplasm]

47. Glycerophoglycerol transport via diffusion (extracellular to periplasm)
   Glycerophosphoglycerol [extracellular space] ⇌ Glycerophosphoglycerol [periplasm]

48. Glycero-3-phospho-1-inositol transport via diffusion (extracellular to periplasm)
   Sn-Glycero-3-phospho-1-inositol [extracellular space] ⇌ Sn-Glycero-3-phospho-1-inositol [periplasm]

49. Galactitol transport via diffusion (extracellular to periplasm)
   Galactitol [extracellular space] ⇌ Galactitol [periplasm]

50. D-galacturonate transport via diffusion (extracellular to periplasm)
   D-Galacturonate [extracellular space] ⇌ D-Galacturonate [periplasm]
   Genes: NZ_DS499546_1_95

51. Gamma-butyrobetaine transport via diffusion (extracellular to periplasm)
   Gamma-butyrobetaine [extracellular space] ⇌ Gamma-butyrobetaine [periplasm]

52. Glucose transport via diffusion (extracellular to periplasm)
   D-Glucose [extracellular space] ⇌ D-Glucose [periplasm]

53. D-glucuronat transport via diffusion (extracellular to periplasm)
   D-Glucuronate [extracellular space] ⇌ D-Glucuronate [periplasm]
   Genes: NZ_DS499546_1_95

54. L-glutamine transport via diffusion (extracellular to periplasm)
   L-Glutamine [extracellular space] ⇌ L-Glutamine [periplasm]

55. L-glutamate transport via diffusion (extracellular to periplasm)
   L-Glutamate [extracellular space] ⇌ L-Glutamate [periplasm]

56. Glycine betaine transport via diffusion (extracellular to periplasm)
   Glycine betaine [extracellular space] ⇌ Glycine betaine [periplasm]

57. Glycerol transport via diffusion (extracellular to periplasm)
   Glycerol [extracellular space] ⇌ Glycerol [periplasm]
   Genes: NZ_DS499546_1_95

58. Glycine transport via diffusion (extracellular to periplasm)
   Glycine [extracellular space] ⇌ Glycine [periplasm]

59. Glutathione transport via diffusion (extracellular to periplasm)
   Reduced glutathione [extracellular space] ⇌ Reduced glutathione [periplasm]

60. H2O transport via diffusion (extracellular to periplasm)
   H2O [extracellular space] ⇌ H2O [periplasm]
   Genes: NZ_DS499546_1_95 (can also be spontaneous)

61. Hydrogen transport via diffusion (extracellular to periplasm)
   H2 [extracellular space] ⇌ H2 [periplasm]
   Genes: NZ_DS499546_1_95

62. Mercury (Hg+2) transport via diffusion (extracellular to periplasm)
   Hg2+ [extracellular space] ⇌ Hg2+ [periplasm]

63. L-histidine transport via diffusion (extracellular to periplasm)
   L-Histidine [extracellular space] ⇌ L-Histidine [periplasm]

64. Proton transport via diffusion (extracellular to periplasm)
   H+ [extracellular space] ⇌ H+ [periplasm]
   Genes: NZ_DS499546_1_95

65. Hypoxanthine transport via diffusion (extracellular to periplasm)
   Hypoxanthine [extracellular space] ⇌ Hypoxanthine [periplasm]
   Genes: NZ_DS499546_1_95

66. L-isoleucine transport via diffusion (extracellular to periplasm)
   L-Isoleucine [extracellular space] ⇌ L-Isoleucine [periplasm]
   Genes: NZ_DS499546_1_95

67. Indole transport via diffusion (extracellular to periplasm)
   Indole [extracellular space] ⇌ Indole [periplasm]

68. Inositol transport via diffusion (extracellular to periplasm)
   Myo-Inositol [extracellular space] ⇌ Myo-Inositol [periplasm]

69. Potassium transport via diffusion (extracellular to periplasm)
   Potassium [extracellular space] ⇌ Potassium [periplasm]
   Genes: NZ_DS499546_1_95

70. Lactose transport via diffusion (extracellular to periplasm)
   Lactose [extracellular space] ⇌ Lactose [periplasm]

71. L-leucine transport via diffusion (extracellular to periplasm)
   L-Leucine [extracellular space] ⇌ L-Leucine [periplasm]
   Genes: NZ_DS499546_1_95

72. L-lysine transport via diffusion (extracellular to periplasm)
   L-Lysine [extracellular space] ⇌ L-Lysine [periplasm]
   Genes: NZ_DS499546_1_95

73. L-Lyxose transport via diffusion (extracellular to periplasm)
   L-Lyxose [extracellular space] ⇌ L-Lyxose [periplasm]

74. D-mannose transport via diffusion (extracellular to periplasm)
   D-Mannose [extracellular space] ⇌ D-Mannose [periplasm]

75. Melibiose transport via diffusion (extracellular to periplasm)
   Melibiose [extracellular space] ⇌ Melibiose [periplasm]

76. Methanol transport via diffusion (extracellular to periplasm)
   Methanol [extracellular space] ⇌ Methanol [periplasm]
   Genes: NZ_DS499546_1_95

77. L-methionine transport via diffusion (extracellular to periplasm)
   L-Methionine [extracellular space] ⇌ L-Methionine [periplasm]

78. Magnesium (Mg+2) transport via diffusion (extracellular to periplasm)
   Magnesium [extracellular space] ⇌ Magnesium [periplasm]
   Genes: NZ_DS499546_1_95

79. Mannitol transport via diffusion (extracellular to periplasm)
   D-Mannitol [extracellular space] ⇌ D-Mannitol [periplasm]

80. Manganese (Mn+2) transport via diffusion (extracellular to periplasm)
   Mn2+ [extracellular space] ⇌ Mn2+ [periplasm]
   Genes: NZ_DS499546_1_95

81. Molybdate transport via diffusion (extracellular to periplasm)
   Molybdate [extracellular space] ⇌ Molybdate [periplasm]
   Genes: NZ_DS499546_1_95

82. Methanesulfonate transport via diffusion (extracellular to periplasm)
   Methanesulfonate [extracellular space] ⇌ Methanesulfonate [periplasm]
   Genes: NZ_DS499546_1_95

83. Nitrious oxide transport via diffusion (extracellular to periplasm)
   Nitrous oxide [extracellular space] ⇌ Nitrous oxide [periplasm]

84. Sodium transport via diffusion (extracellular to periplasm)
   Sodium [extracellular space] ⇌ Sodium [periplasm]
   Genes: NZ_DS499546_1_95

85. Ammonia transport via diffusion (extracellular to periplasm)
   Ammonium [extracellular space] ⇌ Ammonium [periplasm]
   Genes: NZ_DS499546_1_95 (can also be spontaneous)

86. Nickel transport via diffusion (extracellular to periplasm)
   Nickel [extracellular space] ⇌ Nickel [periplasm]
   Genes: NZ_DS499546_1_95

87. NMN transport via diffusion (extracellular to periplasm)
   NMN [extracellular space] ⇌ NMN [periplasm]

88. Nitrite transport via diffusion (extracellular to periplasm)
   Nitrite [extracellular space] ⇌ Nitrite [periplasm]
   Genes: NZ_DS499546_1_95

89. Nitrate transport via diffusion (extracellular to periplasm)
   Nitrate [extracellular space] ⇌ Nitrate [periplasm]
   Genes: NZ_DS499546_1_95

90. Nitric oxide transport via diffusion (extracellular to periplasm)
   Nitric oxide [extracellular space] ⇌ Nitric oxide [periplasm]

91. Ornithine transport via diffusion (extracellular to periplasm)
   Ornithine [extracellular space] ⇌ Ornithine [periplasm]

92. Phosphate transport via diffusion (extracellular to periplasm)
   Phosphate [extracellular space] ⇌ Phosphate [periplasm]
   Genes: NZ_DS499546_1_95

93. Propionate transport via diffusion
   Propionate (n-C3:0) [extracellular space] ⇌ Propionate (n-C3:0) [periplasm]
   Genes: NZ_DS499546_1_95

94. L-proline transport via diffusion (extracellular to periplasm)
   L-Proline [extracellular space] ⇌ L-Proline [periplasm]

95. Psicoselysine transporter via diffusion (extracellular)
   Psicoselysine [extracellular space] ⇌ Psicoselysine [periplasm]

96. Putrescine transport via diffusion (extracellular to periplasm)
   Putrescine [extracellular space] ⇌ Putrescine [periplasm]

97. Pyruvate transport via diffusion (extracellular to periplasm)
   Pyruvate [extracellular space] ⇌ Pyruvate [periplasm]
   Genes: NZ_DS499546_1_95

98. Ribose 5-phosphate transport via diffusion (extracellular to periplasm)
   Alpha-D-Ribose 5-phosphate [extracellular space] ⇌ Alpha-D-Ribose 5-phosphate [periplasm]

99. Raffinose transport transport via diffusion extracellular to periplasm
   Raffinose [extracellular space] ⇌ Raffinose [periplasm]
   Genes: NZ_DS499544_1_20

100. Ribose transport via diffusion (extracellular to periplasm)
   D-Ribose [extracellular space] ⇌ D-Ribose [periplasm]

101. L-rhamnose transport via diffusion (extracellular to periplasm)
   L-Rhamnose [extracellular space] ⇌ L-Rhamnose [periplasm]

102. Salicin transport transport via diffusion extracellular to periplasm
   Salicin [extracellular space] ⇌ Salicin [periplasm]
   Genes: NZ_DS499544_1_20

103. D-sorbitol transport via diffusion (extracellular to periplasm)
   D-Sorbitol [extracellular space] ⇌ D-Sorbitol [periplasm]

104. Sulfite transport via diffusion (extracellular to periplasm)
   Sulfite [extracellular space] ⇌ Sulfite [periplasm]
   Genes: NZ_DS499546_1_95

105. Sulfate transport via diffusion (extracellular to periplasm)
   Sulfate [extracellular space] ⇌ Sulfate [periplasm]
   Genes: NZ_DS499546_1_95

106. Spermidine transport via diffusion (extracellular to periplasm)
   Spermidine [extracellular space] ⇌ Spermidine [periplasm]

107. Sucrose transport transport via diffusion (extracellular to periplasm)
   Sucrose [extracellular space] ⇌ Sucrose [periplasm]

108. Sulfoaceate transport via diffusion (extracellular to periplasm)
   Sulfoacetate [extracellular space] ⇌ Sulfoacetate [periplasm]
   Genes: NZ_DS499546_1_95

109. Taurine transport via diffusion (extracellular to periplasm)
   Taurine [extracellular space] ⇌ Taurine [periplasm]
   Genes: NZ_DS499546_1_95

110. Thymidine transport via diffusion (extracellular to periplasm)
   Thymidine [extracellular space] ⇌ Thymidine [periplasm]

111. Phospho-L-threonine transport via diffusion (extracellular to periplasm)
   L-Threonine O-3-phosphate [extracellular space] ⇌ L-Threonine O-3-phosphate [periplasm]

112. L-threonine transport via diffusion (extracellular to periplasm)
   L-Threonine [extracellular space] ⇌ L-Threonine [periplasm]

113. Trehalose transport via diffusion (extracellular to periplasm)
   Trehalose [extracellular space] ⇌ Trehalose [periplasm]

114. L-tryptophan transport via diffusion (extracellular to periplasm)
   L-Tryptophan [extracellular space] ⇌ L-Tryptophan [periplasm]

115. Thiosulfate transport via diffusion (extracellular to periplasm)
   Thiosulfate [extracellular space] ⇌ Thiosulfate [periplasm]
   Genes: NZ_DS499546_1_95

116. L-valine transport via diffusion (extracellular to periplasm)
   L-Valine [extracellular space] ⇌ L-Valine [periplasm]
   Genes: NZ_DS499546_1_95

117. L-xylulose transport via diffusion (extracellular to periplasm)
   L-Xylulose [extracellular space] ⇌ L-Xylulose [periplasm]

118. Zinc (Zn+2) transport via diffusion (extracellular to periplasm)
   Zinc [extracellular space] ⇌ Zinc [periplasm]
   Genes: NZ_DS499546_1_95

Genes: NZ_DS499544_1_20, NZ_DS499546_1_95

Subsystem: Transport, Outer Membrane Porin